Cysteine and methionine metabolism in Rhodopseudomonas palustris (strain DX-1)
Subsystem of Path2Models BMID000000141678, a genome-scale metabolic model of Rhodopseudomonas palustris (strain DX-1). It holds 35 reactions and 50 genes.
The model assigns no subsystems; reactions are grouped by the KEGG pathway of their KEGG reaction, so a group may be only a fragment of its pathway. Arrows are two-way because the pipeline did not curate directions.

1. ATP:L-aspartate 4-phosphotransferase, EC 2.7.2.4
   ATP + L-aspartate(1-) ⇌ 4-phosphonato-L-aspartic acid(2-) + ADP  (intracellular)
   Genes: Rpdx1_0685 or MetaCyc_GHQR_694_MONOMER

2. L-Aspartate-4-semialdehyde:NADP+ oxidoreductase (phosphorylating), EC 1.2.1.11
   H(+) + 4-phosphonato-L-aspartic acid(2-) + NADPH ⇌ L-aspartate 4-semialdehyde + NADP(+) + phosphate  (intracellular)
   Genes: Rpdx1_0405 or MetaCyc_GHQR_412_MONOMER

3. L-Homoserine:NAD+ oxidoreductase, EC 1.1.1.3
   H(+) + NADH(2-) + L-aspartate 4-semialdehyde ⇌ L-homoserine zwitterion + NAD(+)  (intracellular)
   Genes: Rpdx1_3012

4. L-homoserine:NADP+ oxidoreductase, EC 1.1.1.3
   H(+) + L-aspartate 4-semialdehyde + NADPH ⇌ L-homoserine zwitterion + NADP(+)  (intracellular)
   Genes: Rpdx1_3012 or MetaCyc_GHQR_3053_MONOMER

5. Acetyl-CoA:L-homoserine O-acetyltransferase, EC 2.3.1.31
   CoA + O-acetyl-L-homoserine zwitterion ⇌ acetyl-CoA(4-) + L-homoserine zwitterion  (intracellular)
   Genes: Rpdx1_4655 or MetaCyc_GHQR_4711_MONOMER

6. acetyl-CoA:L-serine O-acetyltransferase, EC 2.3.1.30
   CoA + O-acetyl-L-serine zwitterion ⇌ acetyl-CoA(4-) + L-serine  (intracellular)
   Genes: Rpdx1_1947 or Rpdx1_4086 or MetaCyc_GHQR_1971_MONOMER or MetaCyc_GHQR_4134_MONOMER

7. L-serine hydro-lyase (adding homocysteine; L-cystathionine-forming), EC 4.2.1.22
   H2O + L-cystathionine dizwitterion ⇌ homocysteine zwitterion + L-serine  (intracellular)
   Genes: MetaCyc_GHQR_647_MONOMER

8. O4-succinyl-L-homoserine:hydrogen sulfide S-(3-amino-3-carboxypropyl)transferase, EC 2.5.1.-, 2.5.1.48, 4.2.99.9
   O-succinyl-L-homoserinate(1-) + hydrogen sulfide ⇌ homocysteine zwitterion + succinate(2-)  (intracellular)
   Genes: Rpdx1_4949 or MetaCyc_GHQR_5010_MONOMER

9. 5-Methyltetrahydrofolate:L-homocysteine S-methyltransferase, EC 2.1.1.13, 2.1.1.14
   L-methionine zwitterion + (6S)-5,6,7,8-tetrahydrofolate ⇌ homocysteine zwitterion + 5-methyltetrahydrofolate(2-)  (intracellular)
   Genes: Rpdx1_1650 or Rpdx1_3339 or Rpdx1_4283 or MetaCyc_GHQR_1665_MONOMER

10. L-cystathionine L-homocysteine-lyase (deaminating; pyruvate-forming), EC 4.4.1.8
   H2O + L-cystathionine dizwitterion ⇌ homocysteine zwitterion + NH4(+) + pyruvate  (intracellular)
   Genes: Rpdx1_2909 or MetaCyc_GHQR_2947_MONOMER

11. 5-Methyltetrahydropteroyltri-L-glutamate:L-homocysteine S-methyltransferase, EC 2.1.1.14
   homocysteine zwitterion + 5-methyltetrahydropteroyltri-L-glutamate(4-) ⇌ tetrahydropteroyltri-L-glutamate(4-) + L-methionine zwitterion  (intracellular)
   Genes: Rpdx1_3339 or Rpdx1_4283 or Rpdx1_1650 or MetaCyc_GHQR_1665_MONOMER or MetaCyc_GHQR_3383_MONOMER or MetaCyc_GHQR_4332_MONOMER

12. ATP:L-methionine S-adenosyltransferase, EC 2.5.1.6
   H2O + ATP + L-methionine zwitterion ⇌ diphosphate(3-) + S-adenosyl-L-methionine + phosphate  (intracellular)
   Genes: Rpdx1_4275 or MetaCyc_GHQR_4324_MONOMER

13. S-Adenosyl-L-methionine:DNA (cytosine-5-)-methyltransferase, EC 2.1.1.37
   H(+) + a DNA 5-methylcytosine + S-adenosyl-L-homocysteine ⇌ DNA-Cytosines + S-adenosyl-L-methionine  (intracellular)
   Genes: Rpdx1_0277 or Rpdx1_3623 or MetaCyc_GHQR_282_MONOMER or MetaCyc_GHQR_3668_MONOMER

14. S-Adenosyl-L-methionine:L-homocysteine S-methyltransferase, EC 2.1.1.-, 2.1.1.10
   H(+) + S-adenosyl-L-homocysteine + L-methionine zwitterion ⇌ homocysteine zwitterion + S-adenosyl-L-methionine  (intracellular)
   Genes: Rpdx1_1650 or Rpdx1_3339 or Rpdx1_4283

15. S-Adenosyl-L-homocysteine hydrolase, EC 3.3.1.1
   S-adenosyl-L-homocysteine + H2O ⇌ homocysteine zwitterion + adenosine  (intracellular)
   Genes: Rpdx1_4274 or MetaCyc_GHQR_4323_MONOMER

16. O-acetyl-L-homoserine:hydrogen sulfide S-(3-amino-3-carboxypropyl)transferase, EC 2.5.1.49, 4.2.99.10, 4.2.99.8
   O-acetyl-L-homoserine zwitterion + hydrogen sulfide ⇌ homocysteine zwitterion + acetate  (intracellular)
   Genes: Rpdx1_2740 or Rpdx1_3956 or Rpdx1_4470 or MetaCyc_GHQR_1665_MONOMER

17. O3-acetyl-L-serine:hydrogen-sulfide 2-amino-2-carboxyethyltransferase, EC 2.5.1.47, 2.5.1.49, 2.5.1.65, 4.2.99.8
   acetate + L-cysteine zwitterion ⇌ O-acetyl-L-serine zwitterion + hydrogen sulfide  (intracellular)
   Genes: Rpdx1_0638 or Rpdx1_2903 or Rpdx1_3176 or MetaCyc_GHQR_647_MONOMER or MetaCyc_GHQR_2774_MONOMER or MetaCyc_GHQR_4004_MONOMER or MetaCyc_GHQR_4521_MONOMER

18. O3-Acetyl-L-serine acetate-lyase (adding hydrogen sulfide), EC 2.5.1.47, 2.5.1.48
   H(+) + S-sulfo-L-cysteine + acetate ⇌ trioxidosulfanidosulfate(1-) + O-acetyl-L-serine zwitterion  (intracellular)
   Genes: MetaCyc_GHQR_647_MONOMER or MetaCyc_GHQR_2774_MONOMER or MetaCyc_GHQR_4004_MONOMER or MetaCyc_GHQR_4521_MONOMER

19. 3-Mercaptopyruvate:cyanide sulfurtransferase, EC 2.8.1.2
   pyruvate + trioxidosulfanidosulfate(1-) ⇌ 3-mercaptopyruvate + HSO(3)(-)  (intracellular)
   Genes: Rpdx1_0366 or Rpdx1_1737

20. L-cysteine:2-oxoglutarate aminotransferase, EC 2.6.1.1
   2-oxoglutarate + L-cysteine zwitterion ⇌ 3-mercaptopyruvate + glutamate(1-)  (intracellular)
   Genes: Rpdx1_4544

21. L-Cysteine:2-oxoglutarate aminotransferase, EC 2.6.1.1, 2.6.1.3
   2-oxoglutarate + L-cysteine zwitterion ⇌ 3-mercaptopyruvate + L-glutamate  (intracellular)
   Genes: Rpdx1_4544

22. L-cysteate:2-oxoglutarate aminotransferase, EC 2.6.1.1
   2-oxoglutarate + L-cysteate(1-) ⇌ 3-sulfonatopyruvate(2-) + L-glutamate  (intracellular)
   Genes: Rpdx1_4544

23. 3-sulfino-L-alanine:2-oxoglutarate aminotransferase, EC 2.6.1.-, 2.6.1.1
   2-oxoglutarate + 3-sulfino-L-alanine ⇌ 3-sulfinyl-pyruvate + L-glutamate  (intracellular)
   Genes: Rpdx1_4544

24. O-acetyl-L-homoserine acetate-lyase (L-homocysteine forming), EC 2.5.1.49
   H(+) + thioredoxin + trioxidosulfanidosulfate(1-) + O-acetyl-L-homoserine zwitterion ⇌ homocysteine zwitterion + thioredoxin disulfide + acetate + HSO(3)(-)  (intracellular)
   Genes: Rpdx1_2740 or Rpdx1_3956 or Rpdx1_4470

25. Trimethylaminoacetate:L-homosysteine S-methyltransferase, EC 2.1.1.5
   homocysteine zwitterion + betaine ⇌ N,N-dimethylglycine zwitterion + L-methionine zwitterion  (intracellular)
   Genes: Rpdx1_1650 or Rpdx1_3339 or Rpdx1_4283

26. L-methionine methanethiol-lyase (deaminating;2-oxobutanoate-forming), EC 4.4.1.11
   H2O + L-methionine zwitterion ⇌ NH4(+) + 2-oxobutanoate + methanethiol  (intracellular)
   Genes: Rpdx1_0208 or MetaCyc_GHQR_212_MONOMER

27. L-cystathionine cysteine-lyase (deaminating; 2-oxobutanoate-forming), EC 4.4.1.1
   H2O + L-cystathionine dizwitterion ⇌ NH4(+) + 2-oxobutanoate + L-cysteine zwitterion  (intracellular)
   Genes: MetaCyc_GHQR_647_MONOMER

28. L-Cysteine hydrogen-sulfide-lyase (deaminating; pyruvate-forming), EC 4.1.99.1, 4.4.1.1, 4.4.1.8
   H2O + L-cysteine zwitterion ⇌ H(+) + NH4(+) + pyruvate + hydrogen sulfide  (intracellular)
   Genes: Rpdx1_2909

29. L-Cystine L-Cysteine-lyase (deaminating), EC 4.4.1.1, 4.4.1.8
   H2O + L-cystine zwitterion ⇌ NH4(+) + pyruvate + 3-disulfanyl-L-alanine zwitterion  (intracellular)
   Genes: Rpdx1_2909

30. O-Succinyl-L-homoserine succinate-lyase (adding cysteine), EC 2.5.1.48, 4.2.99.9
   H(+) + succinate(2-) + L-cystathionine dizwitterion ⇌ L-cysteine zwitterion + O-succinyl-L-homoserinate(1-)  (intracellular)
   Genes: MetaCyc_GHQR_2947_MONOMER

31. Succinyl-CoA:L-homoserine O-succinyltransferase, EC 2.3.1.46
   CoA + O-succinyl-L-homoserinate(1-) ⇌ L-homoserine zwitterion + succinyl-CoA(5-)  (intracellular)
   Genes: Rpdx1_4775

32. S-(5-deoxy-D-ribos-5-yl)-L-homocysteine homocysteine-lyase [(4S)-4,5-dihydroxypentan-2,3-dione-forming], EC 4.4.1.21
   homocysteine zwitterion + (S)-4,5-dihydroxypentane-2,3-dione ⇌ S-(5-deoxy-D-ribos-5-yl)-L-homocysteine zwitterion  (intracellular)

33. S-Adenosyl-L-homocysteine homocysteinylribohydrolase, EC 3.2.2.9
   adenine + S-(5-deoxy-D-ribos-5-yl)-L-homocysteine zwitterion ⇌ S-adenosyl-L-homocysteine + H2O  (intracellular)

34. 5-Methylthio-5-deoxy-D-ribose-1-phosphate ketol-isomerase, EC 5.3.1.23
   S-methyl-5-thio-alpha-D-ribose 1-phosphate(2-) ⇌ S-methyl-5-thio-D-ribulose 1-phosphate(2-)  (intracellular)
   Genes: Rpdx1_5007 or MetaCyc_GHQR_5068_MONOMER

35. S-methyl-5'-thioadenosine:phosphate S-methyl-5-thio-alpha-D-ribosyl-transferase, EC 2.4.2.28
   adenine + S-methyl-5-thio-alpha-D-ribose 1-phosphate(2-) ⇌ 5'-S-methyl-5'-thioadenosine + phosphate  (intracellular)
   Genes: Rpdx1_5008 or MetaCyc_GHQR_5069_MONOMER